Purine and Pyrimidine Biosynthesis in Succiniclasticum ruminis DSM 9236
Subsystem of EMBL GEMs Succiniclasticum ruminis DSM 9236, a genome-scale metabolic model of Succiniclasticum ruminis DSM 9236. It holds 22 reactions and 26 genes.
The model file names no subsystems; reactions are grouped by the subsystem or pathway that their identifiers have in BiGG, VMH, KEGG or MetaCyc, so a group may be only a fragment of its pathway.

- L-Aspartate + GTP + IMP → N6-(1,2-Dicarboxyethyl)-AMP + GDP + 2 H+ + Phosphate in the cytosol. Adenylosuccinate synthase (EC 6.3.4.4), encoded by WP_093913231.1.
- N6-(1,2-Dicarboxyethyl)-AMP ⇌ AMP + Fumarate in the cytosol. Adenylsuccinate lyase (EC 4.3.2.2), encoded by WP_093913230.1.
- (S)-2-[5-Amino-1-(5-phospho-D-ribosyl)imidazole-4-carboxamido]succinate ⇌ 5-Amino-1-(5-Phospho-D-ribosyl)imidazole-4-carboxamide + Fumarate in the cytosol. Adenylosuccinate lyase (EC 4.3.2.2), encoded by WP_093913230.1.
- 10-Formyltetrahydrofolate + 5-Amino-1-(5-Phospho-D-ribosyl)imidazole-4-carboxamide ⇌ 5-Formamido-1-(5-phospho-D-ribosyl)imidazole-4-carboxamide + 5,6,7,8-Tetrahydrofolate in the cytosol. Phosphoribosylaminoimidazolecarboxamide formyltransferase (EC 2.1.2.3), encoded by WP_093730246.1 or WP_093912855.1.
- H2O + IMP ⇌ 5-Formamido-1-(5-phospho-D-ribosyl)imidazole-4-carboxamide in the cytosol. IMP cyclohydrolase (EC 3.5.4.10), encoded by WP_093730246.1 or WP_093912855.1.
- 10-Formyltetrahydrofolate + N1-(5-Phospho-D-ribosyl)glycinamide ⇌ N2-Formyl-N1-(5-phospho-D-ribosyl)glycinamide + H+ + 5,6,7,8-Tetrahydrofolate in the cytosol. Phosphoribosylglycinamide formyltransferase (EC 2.1.2.2), encoded by WP_093913400.1.
- ATP + N2-Formyl-N1-(5-phospho-D-ribosyl)glycinamide + L-Glutamine + H2O → ADP + 2-(Formamido)-N1-(5-phospho-D-ribosyl)acetamidine + L-Glutamate + H+ + Phosphate in the cytosol. Phosphoribosylformylglycinamidine synthase (EC 6.3.5.3), encoded by WP_093912638.1.
- ATP + 2-(Formamido)-N1-(5-phospho-D-ribosyl)acetamidine → ADP + 5-amino-1-(5-phospho-D-ribosyl)imidazole + 2 H+ + Phosphate in the cytosol. Phosphoribosylaminoimidazole synthase (EC 6.3.3.1), encoded by WP_093913401.1.
- 5-amino-1-(5-phospho-D-ribosyl)imidazole + ATP + Bicarbonate → 5-phosphoribosyl-5-carboxyaminoimidazole + ADP + H+ + Phosphate in the cytosol. Phosphoribosylaminoimidazole carboxylase (EC 6.3.4.18), encoded by WP_093913367.1.
- 5-amino-1-(5-phospho-D-ribosyl)imidazole-4-carboxylate ⇌ 5-phosphoribosyl-5-carboxyaminoimidazole in the cytosol. Phosphoribosylaminoimidazole carboxylase (mutase rxn) (EC 5.4.99.18), encoded by WP_093913367.1 or WP_093913474.1.
- L-Aspartate + Carbamoyl phosphate → N-Carbamoyl-L-aspartate + H+ + Phosphate in the cytosol. Aspartate carbamoyltransferase (EC 2.1.3.2), encoded by WP_093913034.1.
- (S)-Dihydroorotate + H2O ⇌ N-Carbamoyl-L-aspartate + H+ in the cytosol. Dihydroorotase (EC 3.5.2.3), encoded by WP_093912470.1 or WP_093913035.1.
- ATP + L-Glutamine + H2O + UTP → ADP + CTP + L-Glutamate + 2 H+ + Phosphate in the cytosol. CTP synthase (glutamine) (EC 6.3.4.2), encoded by WP_093914090.1.
- (S)-Dihydroorotate + Menaquinone 8 → Menaquinol 8 + Orotate in the cytosol. Dihydroorotic acid (menaquinone-8), encoded by WP_093913036.1 and WP_093913037.1.
- Orotidine 5'-phosphate + Diphosphate ⇌ Orotate + 5-Phospho-alpha-D-ribose 1-diphosphate in the cytosol. Orotate phosphoribosyltransferase (EC 2.4.2.10), encoded by WP_093913039.1.
- L-Glutamine + H2O + 5-Phospho-alpha-D-ribose 1-diphosphate → L-Glutamate + Diphosphate + 5-Phospho-beta-D-ribosylamine in the cytosol. Glutamine phosphoribosyldiphosphate amidotransferase (EC 2.4.2.14), encoded by WP_093913383.1 or WP_093913417.1.
- ATP + Glycine + 5-Phospho-beta-D-ribosylamine ⇌ ADP + N1-(5-Phospho-D-ribosyl)glycinamide + H+ + Phosphate in the cytosol. Phosphoribosylglycinamide synthase (EC 6.3.4.13), encoded by WP_093913399.1.
- H2O + IMP + NAD+ → H+ + NADH + Xanthosine 5'-phosphate in the cytosol. IMP dehydrogenase (EC 1.1.1.205), encoded by WP_093912374.1 or WP_093913398.1.
- ATP + L-Glutamine + H2O + Xanthosine 5'-phosphate → AMP + L-Glutamate + GMP + 2 H+ + Diphosphate in the cytosol. GMP synthase (EC 6.3.5.2), encoded by WP_093912876.1 or WP_093913428.1.
- DATP + GMP ⇌ DADP + GDP in the cytosol. Guanylate kinase  GMPdATP (EC 2.7.4.8), encoded by WP_093913855.1.
- H+ + Orotidine 5'-phosphate → CO2 + UMP in the cytosol. Orotidine-5'-phosphate decarboxylase (EC 4.1.1.23), encoded by WP_093913038.1.
- 5-amino-1-(5-phospho-D-ribosyl)imidazole-4-carboxylate + L-Aspartate + ATP → (S)-2-[5-Amino-1-(5-phospho-D-ribosyl)imidazole-4-carboxamido]succinate + ADP + H+ + Phosphate in the cytosol. Phosphoribosylaminoimidazolesuccinocarboxamide synthase (EC 6.3.2.6), encoded by WP_093913565.1.

Genes: WP_093913230.1, WP_093913231.1, WP_093730246.1, WP_093912855.1, WP_093913367.1, WP_093913474.1, WP_093913034.1, WP_093914090.1, WP_093913036.1, WP_093913037.1, WP_093912470.1, WP_093913035.1, WP_093913400.1, WP_093913855.1, WP_093913383.1, WP_093913417.1, WP_093912876.1, WP_093913428.1, WP_093912374.1, WP_093913398.1, WP_093913038.1, WP_093913039.1, WP_093913399.1, WP_093913401.1, WP_093913565.1, WP_093912638.1